Cardiolipin Biosynthesis CL(22:6(4Z,7Z,10Z,13Z,16Z,19Z)/18:4(6Z,9Z,12Z,15Z)/18:1(9Z)/20:4(5Z,8Z,11Z,14Z)) (SMP0709331)

Organism: Rattus norvegicus
Category: Metabolite Pathway / Metabolic

Description:
Cardiolipin (CL) is an important component of the inner mitochondrial membrane where it constitutes about 20% of the total lipid composition. It is essential for the optimal function of numerous enzymes that are involved in mitochondrial energy metabolism (Wikipedia). Cardiolipin biosynthesis occurs mainly in the mitochondria, but there also exists an alternative synthesis route for CDP-diacylglycerol that takes place in the endoplasmic reticulum. This second route may supplement this pathway. All membrane-localized enzymes are coloured dark green in the image. First, dihydroxyacetone phosphate (or glycerone phosphate) from glycolysis is used by the cytosolic enzyme glycerol-3-phosphate dehydrogenase [NAD(+)] to synthesize sn-glycerol 3-phosphate. Second, the mitochondrial outer membrane enzyme glycerol-3-phosphate acyltransferase esterifies an acyl-group to the sn-1 position of sn-glycerol 3-phosphate to form 1-acyl-sn-glycerol 3-phosphate (lysophosphatidic acid or LPA). Third, the enzyme 1-acyl-sn-glycerol-3-phosphate acyltransferase converts LPA into phosphatidic acid (PA or 1,2-diacyl-sn-glycerol 3-phosphate) by esterifying an acyl-group to the sn-2 position of the glycerol backbone. PA is then transferred to the inner mitochondrial membrane to continue cardiolipin synthesis. Fourth, magnesium-dependent phosphatidate cytidylyltransferase catalyzes the conversion of PA into CDP-diacylglycerol. Fifth, CDP-diacylglycerol--glycerol-3-phosphate 3-phosphatidyltransferase synthesizes phosphatidylglycerophosphate (PGP). Sixth, phosphatidylglycerophosphatase and protein-tyrosine phosphatase dephosphorylates PGP to form phosphatidylglycerol (PG). Last, cardiolipin synthase catalyzes the synthesis of cardiolipin by transferring a phosphatidyl group from a second CDP-diacylglycerol to PG. It requires a divalent metal cation cofactor.

References:
PMID 15057822, PMID 22673903, PMID 15489334, PMID 15632090